One subsystem of SRR9206371.asm1 (Gibbons-Lab/2021_microbiome_course_data), a genome-scale metabolic model of an organism or community that the file does not name: 5 reactions and 6 genes.
The model file names no subsystems; reactions are grouped by the subsystem or pathway that their identifiers have in BiGG, VMH, KEGG or MetaCyc, so a group may be only a fragment of its pathway.

1. Acetyl CoA C acyltransferase  decanoyl CoA, EC 2.3.1.16
   Acetyl-CoA + Decanoyl CoA ⇌ 3-Oxododecanoyl-CoA + CoA  (cytosol)

2. Acyl CoA dehydrogenase  2 methylbutnoyl CoA, EC 1.3.99.2
   2 2-Methylbutanoyl-CoA + O2 → 2 Trans-2-Methylbut-2-enoyl-CoA + 2 H2O  (cytosol)
   Genes: k141_29_154

3. Acyl CoA dehydrogenase  decanoyl CoA, EC 1.3.99.3
   Decanoyl CoA + NAD+ ⇌ Trans-Dec-2-enoyl-CoA + H+ + NADH  (cytosol)
   Genes: k141_29_154

4. Acyl-CoA dehydrogenase (hexadecanoyl-CoA)
   NAD+ + Palmitoyl-CoA (n-C16:0CoA) ⇌ H+ + Trans-Hexadec-2-enoyl-CoA + NADH  (cytosol)
   Genes: k141_29_154

5. B-ketoacyl synthetase (n-C14:0), EC 2.3.1.41
   Acetyl-CoA + 17 H+ + 6 Malonyl CoA + 12 NADPH → 6 CO2 + 7 CoA + 5 H2O + 12 NADP+ + Tetradecanoate (n-C14:0)  (cytosol)
   Genes: (k141_56_57 and k141_71_83 and k141_7_33 and k141_9_8) or (k141_4_64 and k141_56_57 and k141_71_83 and k141_7_33 and k141_9_8)

Genes: k141_29_154, k141_56_57, k141_71_83, k141_7_33, k141_9_8, k141_4_64

Subsystem: Lipids